KBase model GCF_000006865.1: genome-scale metabolic model of Lactococcus lactis subsp. lactis Il1403

The model has 1071 reactions, 988 metabolites and 644 genes. Metabolites by compartment: cytosol 899, extracellular space 89.
The model file names no subsystems; reactions are grouped by the subsystem or pathway that their identifiers have in BiGG, VMH, KEGG or MetaCyc, so a group may be only a fragment of its pathway.

Subsystems (reactions, genes):
- Reactions with no subsystem: 245, 187
- Exchange and demand reactions: 91, 0
- Glycerophospholipid metabolism: 86, 14
- Pyrimidine metabolism: 53, 36
- Purine metabolism: 50, 39
- Transport: 50, 50
- Transport, Inner Membrane: 30, 42
- Fatty acid biosynthesis: 28, 10
- Glycolysis / Gluconeogenesis: 19, 29
- Phenylalanine, tyrosine and tryptophan biosynthesis: 19, 18
- Porphyrin and chlorophyll metabolism: 18, 5
- Folate biosynthesis: 16, 11
- Arginine and proline metabolism: 16, 13
- Glycine, serine and threonine metabolism: 16, 16
- Pentose phosphate pathway: 16, 16
- Cysteine and methionine metabolism: 15, 13
- Ubiquinone and other terpenoid-quinone biosynthesis: 15, 10
- Nicotinate and nicotinamide metabolism: 14, 10
- Amino sugar and nucleotide sugar metabolism: 13, 15
- Pantothenate and CoA biosynthesis: 11, 9
- Histidine metabolism: 10, 10
- Alanine, aspartate and glutamate metabolism: 10, 12
- Oxidative Phosphorylation: 9, 12
- Lysine biosynthesis: 9, 4
- Terpenoid backbone biosynthesis: 9, 9
- Riboflavin metabolism: 9, 5
- Inorganic Ion Transport and Metabolism: 8, 14
- Pentose and glucuronate interconversions: 8, 8
- One carbon pool by folate: 8, 5
- Valine, leucine and isoleucine biosynthesis: 8, 5
- Peptidoglycan biosynthesis: 7, 4
- Starch and sucrose metabolism: 7, 10
- Thiamine metabolism: 7, 7
- Pyruvate metabolism: 7, 10
- Valine, leucine and isoleucine degradation: 7, 3
- Streptomycin biosynthesis: 6, 6
- Citrate cycle (TCA cycle): 6, 3
- Fatty acid elongation: 6, 2
- Alternate Carbon Metabolism: 4, 7
- Vitamin B6 metabolism: 4, 4
- Galactose metabolism: 4, 7
- Methane metabolism: 3, 3
- Glycerolipid metabolism: 3, 4
- Glyoxylate and dicarboxylate metabolism: 3, 2
- Carbon fixation in photosynthetic organisms: 3, 3
- Butanoate metabolism: 3, 3
- Propanoate metabolism: 3, 4
- D-Glutamine and D-glutamate metabolism: 3, 2
- Cofactor and Prosthetic Group Biosynthesis: 3, 1
- glycerol-3-phosphate to cytochrome bo oxidase electron transfer: 2, 1
- Taurine and hypotaurine metabolism: 2, 3
- Inositol phosphate metabolism: 2, 1
- Fructose and mannose metabolism: 2, 2
- Phenylalanine metabolism: 2, 3
- Fatty Acid Degradation: 2, 2
- Transport, Outer Membrane Porin: 2, 2
- superpathway of chorismate metabolism: 2, 1
- Citric Acid Cycle: 2, 1
- Glutathione metabolism: 2, 2
- D-Alanine metabolism: 2, 1
- Transport, extracellular: 2, 2
- aerobic respiration I (cytochrome c): 2, 5
- Benzoate degradation: 2, 3
- long-chain fatty acid activation: 2, 1
- beta-Alanine metabolism: 2, 0
- Biosynthesis of siderophore group nonribosomal peptides: 1, 1
- S-adenosyl-L-methionine cycle I: 1, 1
- (aminomethyl)phosphonate degradation: 1, 1
- Cysteine Metabolism: 1, 2
- spermine and spermidine degradation I: 1, 1
- Transport, Vacuolar: 1, 0
- Purine and Pyrimidine Biosynthesis: 1, 3
- glycerol degradation I: 1, 4
- Teichoic acid biosynthesis: 1, 3
- superpathway of phospholipid biosynthesis I (bacteria): 1, 2
- Peptidoglycan Metabolism: 1, 1
- Synthesis and degradation of ketone bodies: 1, 1
- Lipoic acid metabolism: 1, 1
- superoxide radicals degradation: 1, 1
- Lysine degradation: 1, 0
- Oxidoreduction of electron transfer metabolites: 1, 2
- rubber biosynthesis: 1, 1
- glycerol degradation V: 1, 3
- heterolactic fermentation: 1, 2
- ATP biosynthesis: 1, 5
- Carbohydrates and related molecules: 1, 4
- trehalose degradation III: 1, 1
- acetoin degradation: 1, 4
- ophiobolin F biosynthesis: 1, 3
- enterobacterial common antigen biosynthesis: 1, 1
- Quinone Biosynthesis: 1, 3
- Methionine and cysteine metabolism: 1, 1
- Carbon fixation pathways in prokaryotes: 1, 1
- Nucleotide Metabolism: 1, 1
- Aminobenzoate degradation: 1, 1
- superpathway of histidine, purine, and pyrimidine biosynthesis: 1, 3
- sedoheptulose bisphosphate bypass: 1, 1
- pyruvate fermentation to ethanol II: 1, 1
- pentose phosphate pathway (oxidative branch) I: 1, 1
- Transport, periplasmatic: 1, 6
- Fatty acid activation: 1, 1
- Nitrogen metabolism: 1, 0
- L-isoleucine degradation I: 1, 0
- L-lysine biosynthesis I: 1, 0
- Valine, leucine, and isoleucine metabolism: 1, 0
- poly(ribitol phosphate) wall teichoic acid biosynthesis I (B. subtilis): 1, 0

Biomass reaction GramPositiveBiomass auto biomass: 41.2914 ATP + 0.00793966 NAD + 0.00793966 NADP + 0.00793966 CoA + 0.00793966 FAD + 0.00793966 Pyridoxal phosphate + 0.00793966 S-Adenosyl-L-methionine + 0.261005 L-Glutamate + 0.00793966 Heme + 0.00793966 Mn2+ + 0.409331 Glycine + 0.00793966 Zn2+ + 0.267561 L-Alanine + 0.0424026 GTP + 0.323695 L-Lysine + 0.148326 L-Aspartate + 0.00793966 GSH + 0.00793966 Sulfate + 0.193398 L-Arginine + 0.0261242 CTP + 0.261005 L-Glutamine + 0.216753 L-Serine + 0.00793966 TPP + 0.00793966 Cu2+ + 0.113498 L-Methionine + 0.0282247 UTP + 0.00793966 Ca2+ + 0.0544956 L-Tryptophan + 0.176189 L-Phenylalanine + 41.257 H+ + 0.11104 L-Tyrosine + 0.056954 L-Cysteine + 0.00793966 Tetrahydrofolate + 0.00793966 Cl- + 0.34746 L-Leucine + 0.0173897 dATP + 0.00793966 Putrescine + 0.0819482 L-Histidine + 0.161028 L-Proline + 0.148326 L-Asparagine + 0.00793966 Co2+ + 0.307716 L-Valine + 0.186842 L-Threonine + 0.00793966 Calomide + 0.00793966 10-Formyltetrahydrofolate + 0.00793966 K+ + 0.00793966 Riboflavin + 0.00948775 dGTP + 0.00793966 Mg + 0.00793966 Spermidine + 0.270429 L-Isoleucine + 0.00793966 5-Methyltetrahydrofolate + 0.00948775 dCTP + 0.0173897 TTP + 0.00793966 Siroheme + 0.00180606 Bactoprenyl diphosphate + 0.00793966 Fe2+ + 0.00793966 fe3 + 0.00180606 tcam + 0.00793966 ACP + 0.00793966 2-Demethylmenaquinone 8 + 0.00793966 Menaquinone 8 + 0.00858713 phosphatidylethanolamine dioctadecanoyl + 0.00858713 Phosphatidylglycerol dioctadecanoyl + 0.00793966 Ubiquinone-8 + 0.00180606 Peptidoglycan polymer (n subunits) + 0.00180606 glycerol teichoic acid (n=45), linked, unsubstituted + 0.00180606 glycerol teichoic acid (n=45), linked, D-ala substituted + 0.00180606 glycerol teichoic acid (n=45), linked, glucose substituted + 0.00858713 Diisoheptadecanoylphosphatidylethanolamine + 0.00858713 Dianteisoheptadecanoylphosphatidylethanolamine + 0.00858713 Diisoheptadecanoylphosphatidylglycerol + 0.00858713 Dianteisoheptadecanoylphosphatidylglycerol + 0.00180606 Stearoyllipoteichoic acid (n=24), linked, unsubstituted + 0.00180606 Isoheptadecanoyllipoteichoic acid (n=24), linked, unsubstituted + 0.00180606 Anteisoheptadecanoyllipoteichoic acid (n=24), linked, unsubstituted + 0.00180606 Stearoyllipoteichoic acid (n=24), linked, glucose substituted + 0.00180606 Isoheptadecanoyllipoteichoic acid (n=24), linked, glucose substituted + 0.00180606 Anteisoheptadecanoyllipoteichoic acid (n=24), linked, glucose substituted + 0.00180606 Stearoyllipoteichoic acid (n=24), linked, N-acetyl-D-glucosamine + 0.00180606 Isoheptadecanoyllipoteichoic acid (n=24), linked, N-acetyl-D-glucosamine + 0.00180606 Anteisoheptadecanoyllipoteichoic acid (n=24), linked, N-acetyl-D-glucosamine + 0.00180606 Stearoyllipoteichoic acid (n=24), linked, D-alanine substituted + 0.00180606 Isoheptadecanoyllipoteichoic acid (n=24), linked, D-alanine substituted + 0.00180606 Anteisoheptadecanoyllipoteichoic acid (n=24), linked, D-alanine substituted + 0.00858713 Stearoylcardiolipin (B. subtilis) + 0.00858713 Isoheptadecanoylcardiolipin (B. subtilis) + 0.00858713 Anteisoheptadecanoylcardiolipin (B. subtilis) + Protein biosynthesis + DNA replication + RNA transcription => 45.354 H2O + 41.257 ADP + 41.2491 Phosphate + 0.184901 PPi + 0.00793966 Dimethylbenzimidazole + 0.00793966 Cobinamide + Biomass + 0.00793966 apo-ACP + 0.00722423 Peptidoglycan polymer (n-1 subunits)